Biotin metabolism in Saccharomyces cerevisiae S288C
Subsystem of tarmodcandida (hongzhonglu/AlphaGEM), a genome-scale metabolic model of Saccharomyces cerevisiae S288C. It holds 5 reactions and 4 genes.

- H+ + L-alanine + pimeloyl-CoA => 8-amino-7-oxononanoate + CO2 + CoA in the cytosol. 8-amino-7-oxononanoate synthase, no gene assigned. PMID 16269718. model.S(601,77) curated (PR #222)
- 8-amino-7-oxononanoate + S-adenosyl-L-methionine <=> 7,8-diaminononanoate + S-adenosyl-4-methylthio-2-oxobutanoate in the cytosol. adenosylmethionine-8-amino-7-oxononanoate transaminase (EC 2.6.1.62), encoded by Q59ZF3.
- 7,8-diaminononanoate + ATP + CO2 <=> ADP + dethiobiotin + 3 H+ + phosphate in the cytosol. dethiobiotin synthase (EC 6.3.3.3), encoded by A0A1D8PS31.
- dethiobiotin + polysulphur <=> biotin + 2 H+ in the cytosol. biotin synthase (EC 2.8.1.6), encoded by A0A1D8PS33.
- ATP + biotin + H+ => biotinyl-5'-AMP + diphosphate in the cytosol. biotin-[acetyl-CoA-carboxylase] ligase (EC 6.3.4.-, 6.3.4.10, 6.3.4.11, 6.3.4.15, 6.3.4.9), encoded by A0A1D8PUA1. PMID 9688262.

Genes: Q59ZF3, A0A1D8PS33, A0A1D8PUA1, A0A1D8PS31